Pathway: Quorum sensing - Klebsiella pneumoniae subsp. pneumoniae HS11286
KEGG pathway kpm02024
Organism: Klebsiella pneumoniae subsp. pneumoniae HS11286 (Prokaryotes > Bacteria > Enterobacteria > Klebsiella)
Projected from a reference pathway through KEGG orthologs, so not all of it need apply to this organism.
Class: Cellular Processes > Cellular community - prokaryotes

[Interactions and regulation (reference wiring, genes placed by orthology)]
* KPHS_45680 [qseC] activates KPHS_45670 [qseB], KPHS_15460 [kdpE] and KPHS_39500 [glrR] by phosphorylation.
* KPHS_45670 [qseB] induces expression of KPHS_p301460 [flhC].
* KPHS_39520 [glrK] activates KPHS_39500 [glrR] by phosphorylation.
* KPHS_40930 [luxS] is linked to R-THMF (relation type not given).
* R-THMF is linked to KPHS_46410 [lsrR] (relation type not given).
* KPHS_46410 [lsrR] represses expression of KPHS_46400 [lsrA], KPHS_46370 [lsrB], KPHS_46390 [lsrC], KPHS_46380 [lsrD], KPHS_46360 [lsrF], KPHS_46350 [lsrG], KPHS_46420 [lsrK] and KPHS_46410 [lsrR].
* KPHS_48940 [crp] induces expression of KPHS_02700 [zur].

[Genes]
* KPHS_40930: S-Ribosylhomocysteinase (LuxS) [K07173; EC 4.4.1.21]
* KPHS_04160: RNA-binding protein Hfq [K03666]
* KPHS_21630: anthranilate synthase component I [K01657; EC 4.1.3.27]
* KPHS_15900: phospho-2-dehydro-3-deoxyheptonate aldolase [K01626; EC 2.5.1.54]
* KPHS_31550: phospho-2-dehydro-3-deoxyheptonate aldolase [K01626; EC 2.5.1.54]
* KPHS_39930: phospho-2-dehydro-3-deoxyheptonate aldolase [K01626; EC 2.5.1.54]
* KPHS_45680: integral membrane sensor signal transduction histidine kinase [K07645; EC 2.7.13.3]
* KPHS_45670: putative 2-component transcriptional regulator [K07666]
* KPHS_39520: sensor histidine kinase [K07711; EC 2.7.13.3]
* KPHS_39500: putative 2-component transcriptional regulator [K07715]
* KPHS_p301460: putative regulator protein [K02402]
* KPHS_15460: KDP operon transcriptional regulatory protein KdpE [K07667]
* KPHS_34350: LuxR/UhpA-family transcriptional activator for cell division [K07782]
* KPHS_46370: autoinducer-2 ABC superfamily ATP binding cassette transporter, binding protein [K10555]
* KPHS_46390: putative ABC transporter permease [K10556]
* KPHS_46380: putative transport system permease component [K10557]
* KPHS_46400: ATPase [K10558]
* KPHS_46420: putative kinase [K11216; EC 2.7.1.189]
* KPHS_46410: putative SorC-family transcriptional regulator [K11531]
* KPHS_46360: aldolase [K08321; EC 2.3.1.245]
* KPHS_46350: lsrG protein [K11530; EC 5.3.1.32]
* KPHS_29030: putative ABC transporter periplasmic binding protein [K02055]
* KPHS_02990: ABC superfamily ATP binding cassette transporter permease protein [K02053]
* KPHS_29000: putative transport system permease component [K02053]
* KPHS_02980: ABC transporter permease [K02054]
* KPHS_29010: ABC transporter permease [K02054]
* KPHS_29020: putative ABC transporter ATP-binding protein [K02052]
* KPHS_10410: high-affinity branched-chain amino acid ABC transporter substrate-binding protein [K01999]
* KPHS_32960: high-affinity branched-chain amino acid ABC transporter substrate-binding protein [K01999]
* KPHS_49730: high-affinity branched-chain amino acid ABC transporter substrate-binding protein [K01999]
* KPHS_49770: high-affinity branched-chain amino acid transporter periplasmic binding component [K01999]
* KPHS_10400: high-affinity branched-chain amino acid ABC transporter membrane protein [K01997]
* KPHS_32950: high-affinity branched-chain amino acid ABC transporter membrane protein [K01997]
* KPHS_49720: high-affinity branched-chain amino acid transporter membrane component [K01997]
* KPHS_10390: high-affinity branched-chain amino acid transport [K01998]
* KPHS_32930: high-affinity branched-chain amino acid transport [K01998]
* KPHS_49710: leucine/isoleucine/valine transporter permease subunit [K01998]
* KPHS_10380: ATP-binding component of high-affinity branched-chain amino acid transport system [K01995]
* KPHS_32920: ATP-binding component of high-affinity branched-chain amino acid transport system [K01995]
* KPHS_49700: leucine/isoleucine/valine transporter ATP-binding subunit [K01995]
* KPHS_10370: ATP-binding component of leucine transport [K01996]
* KPHS_32910: ATP-binding component of leucine transport [K01996]
* KPHS_49690: branched-chain amino acid transport system ATP-binding protein [K01996]
* KPHS_26830: N-acylhomoserine lactone degredation protein AhlK [K13075; EC 3.1.1.81]
* KPHS_34420: positive regulator for ctr capsule biosynthesis, positive transcription factor [K07781]
* KPHS_33350: long-chain-fatty-acid--CoA ligase [K01897; EC 6.2.1.3]
* KPHS_48940: cAMP-regulatory protein [K10914]
* KPHS_02700: zinc uptake transcriptional repressor [K09823]
* KPHS_21800: GTP cyclohydrolase II [K01497; EC 3.5.4.25]
* KPHS_11060: bifunctional diaminohydroxyphosphoribosylaminopyrimidine deaminase/5-amino-6-(5-phosphoribosylamino)uracil reductase [K11752; EC 3.5.4.26, 1.1.1.193]
* KPHS_27720: hypothetical protein [K09936]
* KPHS_27730: hypothetical protein [K09936]
* KPHS_28880: putative transport protein [K09936]
* KPHS_23860: putative outer membrane efflux protein [K18139]
* KPHS_36380: multidrug resistance outer membrane protein MdtQ [K18139]
* KPHS_52100: multidrug efflux transport outer membrane protein EefC [K18139]
* KPHS_18800: putative extracellular solute-binding protein [K15580]
* KPHS_22230: periplasmic murein tripeptide (L-Ala-gamma-D-Glut-m-DAP) permease [K15580]
* KPHS_31910: oligopeptide ABC transporter substrate-binding protein [K15580]
* KPHS_31900: oligopeptide transporter permease [K15581]
* KPHS_31890: oligopeptide transport permease [K15582]
* KPHS_31880: oligopeptide ABC transporter ATP-binding protein [K15583]
* KPHS_31870: oligopeptide ABC transporter ATP-binding protein [K10823]
* KPHS_14130: putative ABC transport system periplasmic dipeptide binding component [K02035]
* KPHS_28240: nickel ABC transporter periplasmic substrate-binding protein [K02035]
* KPHS_30000: oligopeptide ABC transporter oligopeptide-binding protein+C3707 [K02035]
* KPHS_35980: putative ABC transport system periplasmic binding protein [K02035]
* KPHS_14120: putative ABC transporter permease [K02033]
* KPHS_28250: peptide ABC transporter membrane protein [K02033]
* KPHS_30010: oligopeptide ABC transport system permease component [K02033]
* KPHS_35970: putative ABC transport system permease [K02033]
* KPHS_14110: putative ABC transport system permease [K02034]
* KPHS_28260: putative ABC transport system permease [K02034]
* KPHS_30020: oligopeptide ABC transport system permease component [K02034]
* KPHS_35960: peptide/nickel transport system permease [K02034]
* KPHS_14100: putative ABC transport system oligopeptide translocator [K02031]
* KPHS_28270: ABC superfamily ATP binding cassette transporter, ABC protein [K02031]
* KPHS_30030: putative ABC transport system ATP-binding protein [K02031]
* KPHS_35950: putative dipeptide ABC transport system ATP-binding component [K02031]
* KPHS_14090: peptide/opine/nickel ABC superfamily ATP binding cassette transporter, ABC protein [K02032]
* KPHS_30040: oligopeptide ABC transporter ATP-binding protein [K02032]
* KPHS_35940: peptide ABC transporter ATP-binding protein [K02032]
* KPHS_52810: putative inner membrane protein translocase component YidC [K03217]
* KPHS_01950: preprotein translocase subunit SecE [K03073]
* KPHS_47240: preprotein translocase subunit SecG [K03075]
* KPHS_48480: preprotein translocase subunit SecY [K03076]
* KPHS_10980: preprotein translocase auxillary subunit [K03210]
* KPHS_08200: preprotein translocase subunit SecA [K03070; EC 7.4.2.8]
* KPHS_49840: cell division membrane protein [K03110]
* KPHS_51130: preprotein translocase subunit SecB [K03071]
* KPHS_40480: fifty-four-like protein [K03106; EC 3.6.5.4]
